Path2Models BMID000000141032: Valine, leucine and isoleucine degradation
Organism: Ralstonia solanacearum (strain GMI1000)
28 reactions and 48 genes.
The model assigns no subsystems; reactions are grouped by the KEGG pathway of their KEGG reaction, so a group may be only a fragment of its pathway. Arrows are two-way because the pipeline did not curate directions.

reaction | equation | compartment | EC | gene rule | PMID
MNXR3946_i: succinyl-CoA:acetoacetate CoA-transferase | acetoacetate + succinyl-CoA(5-) ⇌ acetoacetyl-CoA(4-) + succinate(2-) | intracellular | 2.8.3.5 | RSc1570 or RSc1571 | -
MNXR341_i: Acetyl-CoA:acetyl-CoA C-acetyltransferase | CoA + acetoacetyl-CoA(4-) ⇌ 2 acetyl-CoA(4-) | intracellular | 2.3.1.16, 2.3.1.9 | RSc0276 or RSc1632 or RSc1637 or RSc1761 | -
MNXR2984_i: (S)-3-hydroxy-3-methylglutaryl-CoA acetoacetate-lyase (acetyl-CoA-forming) | acetoacetate + acetyl-CoA(4-) ⇌ (3S)-3-hydroxy-3-methylglutaryl-CoA(5-) | intracellular | 4.1.3.4 | RSc0261 or MetaCyc_GCVU_262_MONOMER | -
MNXR31881_i: (S)-3-Hydroxy-3-methylglutaryl-CoA hydro-lyase (trans-3-methylglutaconyl-CoA-forming) | H2O + 3-methylglutaconyl-CoA ⇌ (3S)-3-hydroxy-3-methylglutaryl-CoA(5-) | intracellular | 4.2.1.18 | RSc0267 | -
MNXR342_i: acetyl-CoA:propanoyl-CoA 2-C-acetyltransferase | CoA + 2-methylacetoacetyl-CoA(4-) ⇌ acetyl-CoA(4-) + propionyl-CoA(4-) | intracellular | 2.3.1.16, 2.3.1.9 | RSc0475 or RSc2252 | -
MNXR3609_i: (S)-Methylmalonate semialdehyde:NAD+ oxidoreductase (CoA-propanoylating) | CoA + NAD(+) + (S)-methylmalonate semialdehyde ⇌ NADH(2-) + CO(2) + propionyl-CoA(4-) | intracellular | 1.2.1.27 | RS02392 or RSc2536 or RSp0650 | -
MNXR60447_i: R07603 | 2 H(+) + (S)-3-methyl-2-oxovalerate + Thiamine diphosphate ⇌ CO(2) + 2-Methyl-1-hydroxybutyl-TPP | intracellular | 1.2.4.4 | RSc1271 or RSc1603 | -
MNXR60448_i: R07604 | H(+) + [Dihydrolipoyllysine-residue (2-methylpropanoyl)transferase] S-(2-methylbutanoyl)dihydrolipoyllysine + Thiamine diphosphate ⇌ 2-Methyl-1-hydroxybutyl-TPP + Enzyme N6-(lipoyl)lysine | intracellular | 1.2.4.4 | RSc1271 or RSc1603 | -
MNXR60456_i: enzyme N6-(dihydrolipoyl)lysine:NAD+ oxidoreductase | H(+) + NADH(2-) + Enzyme N6-(lipoyl)lysine ⇌ dihydrolipoylprotein + NAD(+) | intracellular | 1.8.1.4 | RSc1271 or RSc1603 or RSc1269 or RSc1270 or RSp1364 or RSc1600 or RSc1601 or RSc1797 or RSc1798 or RSc1799 | -
MNXR59455_i: (S)-2-methylbutanoyl-CoA:enzyme N6-(dihydrolipoyl)lysine S-(2-methylbutanoyl)transferase | dihydrolipoylprotein + 2-methylbutanoyl-CoA ⇌ CoA + [Dihydrolipoyllysine-residue (2-methylpropanoyl)transferase] S-(2-methylbutanoyl)dihydrolipoyllysine | intracellular | 2.3.1.168 | RSc1271 or RSc1603 | -
MNXR15472_i: (S)-Methylmalonate semialdehyde:NAD+ oxidoreductase | H2O + NAD(+) + (S)-methylmalonate semialdehyde ⇌ 2 H(+) + NADH(2-) + methylmalonate(2-) | intracellular | 1.2.1.3 | RS02148 or RSc0161 or RSc2350 or RSc3128 | -
MNXR2960_i: 3-Hydroxy-2-methylpropanoate:NAD+ oxidoreductase | 3-hydroxy-2-isobutyrate + NAD(+) ⇌ H(+) + NADH(2-) + (S)-methylmalonate semialdehyde | intracellular | 1.1.1.31, 1.1.1.35 | RSp0649 or MetaCyc_GCVU_4153_MONOMER | -
MNXR6030_i: L-Alanine:3-oxopropanoate aminotransferase | L-alanine zwitterion + (S)-methylmalonate semialdehyde ⇌ (S)-3-aminoisobutyric acid zwitterion + pyruvate | intracellular | 2.6.1.18 | RS02393 | -
MNXR30457_i: L-3-amino-isobutanoate:2-oxoglutarate aminotransferase | 2-oxoglutarate + (S)-3-aminoisobutyric acid zwitterion ⇌ L-glutamate + (S)-methylmalonate semialdehyde | intracellular | 2.6.1.22 | - | -
MNXR32586_i: L-Valine:2-oxoglutarate aminotransferase | 3-methyl-2-oxobutanoate + L-glutamate ⇌ L-valine zwitterion + 2-oxoglutarate | intracellular | 2.6.1.42, 2.6.1.6 | RSc0567 or RSp1327 or RSp1358 or RSc1326 or MetaCyc_GCVU_4836_MONOMER or MetaCyc_GCVU_4867_MONOMER or MetaCyc_GCVU_570_MONOMER | -
MNXR31743_i: L-Isoleucine:2-oxoglutarate aminotransferase | 2-oxoglutarate + L-isoleucine zwitterion ⇌ (S)-3-methyl-2-oxovalerate + L-glutamate | intracellular | 2.6.1.42, 2.6.1.67 | RSc0567 or RSp1327 or RSp1358 or MetaCyc_GCVU_4836_MONOMER or MetaCyc_GCVU_4867_MONOMER or MetaCyc_GCVU_570_MONOMER | -
MNXR5949_i: L-Isoleucine:oxygen oxidoreductase (deaminating) | H2O + L-isoleucine zwitterion + dioxygen ⇌ NH4(+) + hydrogen peroxide + (S)-3-methyl-2-oxovalerate | intracellular | 1.4.3.2 | RSc0567 or RSp1327 or RSp1358 | -
MNXR5732_i: L-leucine:NAD+ oxidoreductase (deaminating) | H(+) + NADH(2-) + NH4(+) + 4-methyl-2-oxopentanoate ⇌ L-leucine zwitterion + H2O + NAD(+) | intracellular | 1.4.1.9 | RSc0567 or RSp1327 or RSp1358 | -
MNXR31792_i: L-Leucine:2-oxoglutarate aminotransferase | 4-methyl-2-oxopentanoate + L-glutamate ⇌ L-leucine zwitterion + 2-oxoglutarate | intracellular | 2.6.1.42, 2.6.1.6, 2.6.1.67 | RSc0567 or RSp1327 or RSp1358 or MetaCyc_GCVU_4836_MONOMER or MetaCyc_GCVU_4867_MONOMER or MetaCyc_GCVU_570_MONOMER | -
MNXR14818_i: L-Valine:NAD+ oxidoreductase(deaminating) | H(+) + NADH(2-) + NH4(+) + 3-methyl-2-oxobutanoate ⇌ L-valine zwitterion + H2O + NAD(+) | intracellular | 1.4.1.23, 1.4.1.9 | RSc0567 or RSc1326 or RSp1327 or RSp1358 | -
MNXR35990_i: 3-Methylcrotonoyl-CoA:carbon-dioxide ligase (ADP-forming) | H(+) + ADP + phosphate + 3-methylglutaconyl-CoA ⇌ ATP + 3-methylbut-2-enoyl-CoA + bicarbonate | intracellular | 6.4.1.4 | RSc0265 or RSc0269 | -
MNXR5605_i: 3-Hydroxyisopentyl-CoA hydro-lyase | H2O + 3-methylbut-2-enoyl-CoA ⇌ 3-hydroxyisovaleryl-CoA | intracellular | 4.2.1.17 | RS01778 or RSc0304 or RSc2872 | -
MNXR54968_i: 3-methylbutanoyl-CoA:(acceptor) 2,3-oxidoreductase | H(+) + isovaleryl-CoA + FAD ⇌ H(+) + FADH2 + 3-methylbut-2-enoyl-CoA | intracellular | 1.3.8.4, 1.3.8.7, 1.3.99.10, 1.3.99.3 | RSc0279 or RS02011 or RSc2020 | -
MNXR1873_i: (2S,3S)-3-Hydroxy-2-methylbutanoyl-CoA hydro-liase | H2O + 2-methylbut-2-enoyl-CoA ⇌ (2S,3S)-3-hydroxy-2-methylbutanoyl-CoA(4-) | intracellular | 4.2.1.17 | RS01778 or RSc0304 or RSc2872 | -
MNXR3604_i: (R)-Methylmalonyl-CoA CoA-carbonylmutase | succinyl-CoA(5-) ⇌ (R)-methylmalonyl-CoA(5-) | intracellular | 5.4.99.2 | RSc0237 | -
MNXR32870_i: (S)-3-Hydroxyisobutyryl-CoA hydro-lyase | H2O + methacrylyl-CoA ⇌ (S)-3-hydroxyisobutyryl-CoA | intracellular | 4.2.1.17 | RS01778 or RSc0304 or RSc2872 | -
MNXR59384_i: 2-methylpropanoyl-CoA:(acceptor) 2,3-oxidoreductase | AH2 + methacrylyl-CoA ⇌ isobutyryl-CoA + an oxidized electron acceptor | intracellular | 1.3.8.1, 1.3.8.7, 1.3.99.-, 1.3.99.12 | RS02011 or RSc2020 or RSc1762 | -
MNXR57763_i: (S)-2-methylbutanoyl-CoA:acceptor 2,3-oxidoreductase | AH2 + 2-methylbut-2-enoyl-CoA ⇌ 2-methylbutanoyl-CoA + an oxidized electron acceptor | intracellular | 1.3.8.1, 1.3.8.7, 1.3.99.12, 1.3.99.2, 1.3.99.3 | RS02011 or RSc2020 or RSc1762 | -

Genes: RSc1271, RSc1603, RSc1269, RSc1270, RSp1364, RSc1600, RSc1601, RSc1797, RSc1798, RSc1799, RSc0276, RSc1632, RSc1637, RSc1761, RSc0261, MetaCyc_GCVU_262_MONOMER, RSc1570, RSc1571, RSc0267, RSc0265, RSc0269, RS01778, RSc0304, RSc2872, RSc0279, RS02011, RSc2020, RSc0567, RSp1327, RSp1358, RSc1326, MetaCyc_GCVU_4836_MONOMER, MetaCyc_GCVU_4867_MONOMER, MetaCyc_GCVU_570_MONOMER, RSc0475, RSc2252, RSc0237, RS02148, RSc0161, RSc2350, RSc3128, RS02392, RSc2536, RSp0650, RSp0649, MetaCyc_GCVU_4153_MONOMER, RSc1762, RS02393